Ether lipid metabolism in Salmonella paratyphi C (strain RKS4594)
Subsystem of Path2Models BMID000000141924, a genome-scale metabolic model of Salmonella paratyphi C (strain RKS4594). It holds 4 reactions and 1 gene.
The model assigns no subsystems; reactions are grouped by the KEGG pathway of their KEGG reaction, so a group may be only a fragment of its pathway. Arrows are two-way because the pipeline did not curate directions.

1. Plasmanylcholine 2-acylhydrolase (MNXR47457_i), EC 3.1.1.4
   1-alkyl-sn-glycero-3-phosphocholine + fatty acid anion <=> 2-acyl-1-alkyl-sn-glycero-3-phosphocholine + H2O  (intracellular)
   Genes: SPC_4064

2. Acyl-CoA:1-alkyl-sn-glycero-3-phosphocholine O-acyltransferase (MNXR7814_i), EC 2.3.1.23, 2.3.1.63
   1-alkyl-sn-glycero-3-phosphocholine + acyl-CoA <=> CoA + 2-acyl-1-alkyl-sn-glycero-3-phosphocholine  (intracellular)
   Genes: SPC_4064

3. Plasmenylethanolamine 2-acylhydrolase (MNXR36416_i), EC 3.1.1.4
   1-(alk-1-enyl)-sn-glycero-3-phosphoethanolamine + fatty acid anion <=> 1-(alk-1-enyl)-2-acyl-sn-glycero-3-phosphoethanolamine + H2O  (intracellular)
   Genes: SPC_4064

4. Acyl-CoA:1-alkenylglycerophosphoethanolamine O-acyltransferase (MNXR26371_i), EC 2.3.1.121
   CoA + 1-(alk-1-enyl)-2-acyl-sn-glycero-3-phosphoethanolamine <=> acyl-CoA + 1-(alk-1-enyl)-sn-glycero-3-phosphoethanolamine  (intracellular)
   Genes: SPC_4064